2098.79 (emmamglass/Bacterial_Pathogens_GENRE_Database), a genome-scale metabolic model of Metamycoplasma hominis: subsystems with one or two reactions
The model file names no subsystems; reactions are grouped by the subsystem or pathway that their identifiers have in BiGG, VMH, KEGG or MetaCyc, so a group may be only a fragment of its pathway.
Gene identifiers with a prefix, such as mho:MHO_0630, appear to be sequence matches in KEGG and can belong to other species.

Nitrogen metabolism
1. ATP:carbamate phosphotransferase (rxn01016_c), EC 2.7.2.2
   Carbamate + ATP <-> ADP + Carbamoylphosphate  (cytosol)
   Genes: haxi:HAALTHF_04080n or mho:MHO_0630

Alanine, aspartate and glutamate metabolism
1. GLUN (rxn30680_c), EC 3.5.1.2, 3.5.1.38, 6.3.5.4
   H2O + L-Glutamine -> NH3 + L-Glutamate  (cytosol)
   Genes: haxi:HAALTHF_04080n
2. L-Aspartate:ammonia ligase (AMP-forming) (rxn00340_c), EC 6.3.1.1, 6.3.5.4
   ATP + NH3 + L-Aspartate -> PPi + AMP + 2 H+ + L-Asparagine  (cytosol)
   Genes: mho:MHO_3650

Fatty Acid Degradation
1. Probable Enoyl-Coa Hydratase/Isomerase (rxn34630_c), EC 4.2.1.-, 4.2.1.17, 4.2.1.55
   Crotonyl-CoA + H2O <-> (S)-3-Hydroxybutyryl-CoA  (cytosol)
   Genes: dex:HWD60_13890

beta-Alanine metabolism
1. 3-Hydroxypropionyl-CoA hydro-lyase (rxn32064_c), EC 4.2.1.116, 4.2.1.17
   3-Hydroxypropanoyl-CoA <-> Acrylyl-CoA + H2O  (cytosol)
   Genes: dex:HWD60_13890

unsaturated, even numbered fatty acid beta-oxidation
1. Atech2 (rxn32636_c), EC 4.2.1.119, 4.2.1.17, 4.2.1.55
   3-Hydroxybutanoyl-CoA <-> H2O + Crotonyl-CoA  (cytosol)
   Genes: dex:HWD60_13890

Galactose metabolism
1. Sucrose Alpha-Glucohydrolase (rxn33488_c), EC 3.2.1.10, 3.2.1.20, 3.2.1.26
   Sucrose + H2O <-> D-Fructose + ALPHA-D-GLUCOSE  (cytosol)
   Genes: mho:MHO_2050

Starch and sucrose metabolism
1. Isomaltose 6-alpha-D-glucanohydrolase (rxn15233_c), EC 3.2.1.10
   Brachiose + H2O <-> beta-D-Glucose + ALPHA-D-GLUCOSE  (cytosol)
   Genes: mho:MHO_2050
2. D-xylose xylohydrolase (rxn15194_c), EC 3.2.1.37
   H2O -> beta-D-Xylose  (cytosol)
   Genes: hol:HORIV_58920

Fructose and mannose metabolism
1. D-Allose-6-Phosphate Aldose-Ketose-Isomerase (rxn08113_c), EC 5.3.1.-
   D-Allose 6-phosphate <-> Allulose 6-phosphate  (cytosol)
   Genes: mho:MHO_3880
2. D-Fructose 1-phosphate D-glyceraldehyde-3-phosphate-lyase (rxn38459_c), EC 4.1.2.13
   D-fructose-1-phosphate <-> D-Glyceraldehyde + Glycerone-phosphate  (cytosol)
   Genes: mho:MHO_0670 or mhn:MHP168_014

Glutathione metabolism
1. Cytosol Aminopeptidase (rxn31689_c), EC 3.4.11.1, 3.4.11.2, 3.4.11.23
   R-S-Cysteinylglycine + H2O <-> R-S-Alanine + Glycine  (cytosol)
   Genes: mho:MHO_4310 or mho:MHO_4300
2. L-cysteinylglycine dipeptidase (rxn32991_c), EC 3.4.11.1, 3.4.11.2, 3.4.11.23
   Cys-Gly + H2O <-> L-Cysteine + Glycine  (cytosol)
   Genes: mho:MHO_4310 or mho:MHO_4300

Styrene degradation
1. Acrylamidase (rxn38278_c), EC 3.5.1.4
   Acrylamide + H2O -> Acrylate + NH3  (cytosol)
   Genes: lagg:B0E33_10030 or vei:Veis_0353

Tryptophan metabolism
1. Indole Acetamide Hydrolase (rxn38702_c), EC 3.5.1.4
   Indole-3-acetamide + H2O -> Indoleacetate + NH3  (cytosol)
   Genes: lagg:B0E33_10030 or vei:Veis_0353

Aminobenzoate degradation
1. Acylamide aminohydrolase (rxn03869_c), EC 3.5.1.4
   Benzamide + H2O -> Benzoate + NH3  (cytosol)
   Genes: lagg:B0E33_10030 or vei:Veis_0353

Lysine biosynthesis
1. UDP-N-acetylmuramoyl-L-alanyl-D-glutamyl-meso-2,6-diaminopimeloyl-D-alanyl-D-alanine synthetase (rxn13914_c), EC 6.3.2.10, 6.3.2.15
   Ala-Ala + UDP-N-acetylmuramoyl-L-alanyl-D-gamma-glutamyl-meso-2-6-diaminopimelate + ATP <-> UDP-N-acetylmuramoyl-L-alanyl-D-glutamyl-6-carboxy-L-lysyl-D-alanyl- D-alanine + ADP + Phosphate + H+  (cytosol)
   Genes: slac:SKTS_14590
2. N-Succinyl-LL-2,6-diaminoheptanedioate amidohydrolase (rxn01973_c), EC 3.5.1.18
   N-Succinyl-L-2,6-diaminopimelate + H2O <-> Succinate + LL-2,6-Diaminopimelate  (cytosol)
   Genes: mho:MHO_5090

Peptidoglycan biosynthesis
1. Udp-N-Acetylmuramoyl-L-Alanyl-D-Glutamyl-L-Lysine:Alanyl-D-Alanine Ligase (Adp-Forming) (rxn03140_c), EC 6.3.2.10
   UDP-N-acetylmuramoyl-L-alanyl-D-glutamyl-L-lysine + ATP + Ala-Ala <-> UDP-N-acetylmuramoyl-L-alanyl-D-glutamyl-L-lysyl-D-alanyl-D-alanine + ADP + Phosphate + H+  (cytosol)
   Genes: slac:SKTS_14590

Caprolactam degradation
1. N-cyclohexylformamide hydro-lyase (rxn04023_c), EC 4.2.1.103
   N-Cyclohexylformamide + H+ <-> Cyclohexyl isocyanide + H2O  (cytosol)
   Genes: cyj:Cyan7822_0294

Pantothenate and CoA biosynthesis
1. CoA:apo-[acyl-carrier-protein] pantetheinephosphotransferase (rxn06023_c), EC 2.7.8.-, 2.7.8.7
   apo-ACP + CoA <-> Adenosine 3-5-bisphosphate + ACP  (cytosol)
   Genes: mho:MHO_0380

Taurine and hypotaurine metabolism
1. Acetate Kinase (Ec:2.7.2.1) (rxn34299_c), EC 2.7.2.15
   Acetate + ATP <-> Acetylphosphate + ADP  (cytosol)
   Genes: mho:MHO_3840

Methane metabolism
1. Fructose-Bisphosphate Aldolase, Putative (rxn31335_c), EC 4.1.2.13
   Glyceraldehyde3-phosphate + Glycerone-phosphate <-> D-fructose-1,6-bisphosphate  (cytosol)
   Genes: mho:MHO_0670 or mhn:MHP168_014
2. 5,10-methylenetetrahydromethanopterin:glycine hydroxymethyltransferase (rxn15964_c), EC 2.1.2.-, 2.1.2.1
   H4MPT + L-Serine <-> 5,10-Methylenetetrahydromethanopterin + H2O + Glycine  (cytosol)
   Genes: mhom:MLBD4_02770

Sulfur metabolism
1. 3'-Phospho-5'-Adenylyl Sulfate 3'-Phosphohydrolase (rxn33222_c), EC 3.1.3.7
   H2O + 3-phosphoadenylylsulfate -> Phosphate + APS  (cytosol)
   Genes: pbut:DTO10_18925 or mhom:MLBD4_03060 or mhom:MLBD4_03065

Phenylalanine, tyrosine and tryptophan biosynthesis
1. L-arogenate:2-oxoglutarate aminotransferase (rxn37694_c), EC 2.6.1.57, 2.6.1.78
   Oxaloacetate + Pretyrosine <-> L-Aspartate + Prephenate  (cytosol)
   Genes: mdv:C5Q96_00430
2. ANPRT (rxn38274_c), EC 2.4.2.18
   Anthranilate + PRPP -> N-5-phosphoribosyl-anthranilate + PPi + H+  (cytosol)
   Genes: daa:AKL17_1428

D-Arginine and D-ornithine metabolism
1. Ornithine Racemase (rxn00472_c), EC 5.1.1.10, 5.1.1.12, 5.1.1.9
   Ornithine <-> D-Ornithine  (cytosol)
   Genes: mhom:MLBD4_01445

Fatty acid biosynthesis
1. Acyl-Coenzyme A Ligase (rxn37337_c), EC 6.2.1.3
   Palmitate + ATP + CoA -> Palmitoyl-CoA + PPi + AMP + H+  (cytosol)
   Genes: hth:HTH_0202

Butanoate metabolism
1. rxn02527 (rxn02527_c), EC 1.1.1.-
   Butanal + NADH + H+ <-> n-Butanol + NAD  (cytosol)
   Genes: cbi:CLJ_B1524
2. ENZRXN-201-RXN (rxn19673_c), EC 1.1.1.-
   NADPH + H+ + Butanal <-> NADP + n-Butanol  (cytosol)
   Genes: cbi:CLJ_B1524

molybdenum cofactor biosynthesis
1. Adenylyl-Molybdopterin:Molybdate Molybdate Transferase (Amp-Forming) (rxn16583_c), EC 2.10.1.1
   Molybdate + 5'-O-{[({[(5aR,8R,9aR)-2-amino-4-oxo-6-sulfanyl-7-sulfido-3,5,5a,8,9a,10-hexahydro-4H-pyrano[3,2-g]pteridin-8-yl]methoxy}phosphinato)oxy]phosphinato}adenosine + H+ <-> Mo-molybdopterin + H2O + AMP  (cytosol)
   Genes: aai:AARI_04680

Biosynthesis of ansamycins
1. 1-deoxy-1-imino-D-erythrose 4-phosphate synthase (rxn38499_c), EC 2.2.1.1
   Aminofructose 6-phosphate + ribose-5-phosphate <-> Iminoerythrose 4-phosphate + Sedoheptulose7-phosphate  (cytosol)
   Genes: mho:MHO_1770

nitrite-dependent anaerobic methane oxidation
1. R09996 (rxn16842_c)
   2 NO <-> O2 + N2  (cytosol)

holomycin biosynthesis
1. rxn45219_c
   ATP + L-Cysteine + ACP <-> PPi + AMP  (cytosol)

L-tyrosine degradation III
1. rxn45449_c
   L-Alanine -> Pyruvate + L-Tyrosine  (cytosol)

archaetidylserine and archaetidylethanolamine biosynthesis
1. rxn46348_c, EC 1.3.1.101
   (2S)-2,3-bis{[(3R,7R,11R)-3,7,11,15-tetramethylhexadecyl]oxy}propyl phosphate + 8 NAD(P)+ <-> 2,3-Bis-O-(geranylgeranyl)glycerol 1-phosphate + 8 H+ + 8 NADH-P-OR-NOP  (cytosol)
2. rxn45744_c
   16 Oxidized-ferredoxins + (2S)-2,3-bis{[(3R,7R,11R)-3,7,11,15-tetramethylhexadecyl]oxy}propyl phosphate <-> 16 H+ + 2,3-Bis-O-(geranylgeranyl)glycerol 1-phosphate + 16 Reduced-ferredoxins  (cytosol)

lovastatin biosynthesis
1. Acyl-Coa:Malonyl-Coa C-Acyltransferase (Decarboxylating, Oxoacyl- And Enoyl-Reducing, Thioester-Hydrolysing) (rxn07217_c), EC 2.3.1.161
   11 NADPH + S-Adenosyl-L-methionine + Acetyl-CoA + 18 H+ + 8 Malonyl-CoA -> Dihydromonacolin L + 6 H2O + 11 NADP + 9 CoA + 8 CO2 + S-Adenosyl-homocysteine  (cytosol)

L-phenylalanine degradation III
1. rxn48224_c
   L-Alanine -> Pyruvate + L-Phenylalanine  (cytosol)

Inositol phosphate metabolism
1. CDPdiacylglycerol:myo-inositol 3-phosphatidyltransferase (rxn06046_c), EC 2.7.8.11
   L-Inositol + CDP-diacylglycerol <-> 1-Phosphatidyl-myo-inositol + CMP + H+  (cytosol)
2. 1-Phosphatidyl-D-myo-inositol inositolphosphohydrolase (rxn06362_c), EC 3.1.4.3, 4.6.1.13
   H2O + 1-Phosphatidyl-myo-inositol <-> Inositol 1-phosphate + H+ + 1,2-Diacyl-sn-glycerol  (cytosol)

superpathway of chorismate metabolism
1. rxn47399_c, EC 2.6.1.85
   L-Glutamate -> L-Glutamine + Chorismate  (cytosol)

superpathway of fatty acid biosynthesis initiation (E. coli)
1. rxn46596_c, EC 2.3.1.39
   Malonyl-CoA + ACP <-> CoA  (cytosol)

phosphinothricin tripeptide biosynthesis
1. rxn42801_c
   AcDMPT-L-Alanyl-PhsB + ATP + L-Alanine <-> PPi + AMP + H+  (cytosol)

nitrogen fixation I (ferredoxin)
1. NITROGENASE-RXN (rxn20289_c), EC 1.18.6.1
   16 H2O + 16 ATP + N2 + 8 Reduced-ferredoxins <-> H2 + 16 ADP + 16 Phosphate + 2 NH3 + 6 H+ + 8 Oxidized-ferredoxins  (cytosol)

lupanine biosynthesis
1. RXN-8688 (rxn25073_c)
   4 Pyruvate + 3 Cadaverine <-> Aphylline + 3 H2O + 4 L-Alanine + H+  (cytosol)
2. RXN-8692 (rxn25075_c)
   Aphylline <-> Lupanine  (cytosol)

superpathway of coenzyme A biosynthesis III (mammals)
1. type III pantothenate kinase (rxn42076_c), EC 2.7.1.33
   ADP + H+ -> PAN + ATP  (cytosol)

iron reduction and absorption
1. RXN-9458.ce (rxn25583_c)
   2 Fe2+ [extracellular] <-> 2 Fe2+ [cytosol]

hydrogen production I
1. bifurcating [FeFe] hydrogenase (rxn22535_c), EC 1.12.1.4
   NAD + 2 H2 + 2 Oxidized-ferredoxins <-> NADH + 3 H+ + 2 Reduced-ferredoxins  (cytosol)

pyridoxal 5'-phosphate biosynthesis II
1. Pyridoxal 5'-Phosphate Synthase (Glutamine Hydrolyzing) (rxn21635_c), EC 4.3.3.6
   L-Glutamine + ribose-5-phosphate + Glyceraldehyde3-phosphate -> 3 H2O + Phosphate + Pyridoxal phosphate + L-Glutamate + H+  (cytosol)

L-proline biosynthesis II (from arginine)
1. L-Citrulline N5-carbamoyldihydrolase (rxn00465_c), EC 3.5.1.20
   H2O + 2 H+ + Citrulline <-> CO2 + NH3 + Ornithine  (cytosol)

pyrimidine deoxyribonucleotides de novo biosynthesis II
1. rxn43505_c
   H2O + CO2 -> Formate + CTP + H+  (cytosol)

Lysine degradation
1. L-Lysine Carboxy-Lyase (Cadaverine-Forming) (rxn00322_c), EC 4.1.1.18
   L-Lysine + H+ -> Cadaverine + CO2  (cytosol)

phosalacine biosynthesis
1. rxn44117_c
   ATP + L-Leucine + AcDMPT-L-Alanyl-PhsB <-> PPi + AMP + H+  (cytosol)

superpathway of histidine, purine, and pyrimidine biosynthesis
1. rxn46468_c, EC 2.1.3.2
   Phosphate + H+ -> L-Aspartate + Carbamoylphosphate  (cytosol)

capsaicin biosynthesis
1. RXN-8926 (rxn25238_c)
   Isobutyryl-CoA + 2 Malonyl-acyl-carrierprotein- + 3 H2O + H+ <-> (E)-8-methyl-6-nonenoate + 4 O2 + CoA + 2 ACP  (cytosol)
2. rxn41088_c
   9 NADPH + 8 H+ + Isobutyryl-CoA + 2 Malonyl-acyl-carrierprotein- <-> 5 H2O + 9 NADP + CoA + 2 ACP + (E)-8-methyl-6-nonenoate  (cytosol)

histamine degradation
1. rxn44609_c, EC 2.1.1.8
   S-Adenosyl-L-methionine + Histamine -> S-Adenosyl-homocysteine + H+  (cytosol)

Steroid biosynthesis
1. (S)-2,3-Epoxysqualene mutase (cyclizing, cycloartenol-forming) (rxn02291_c), EC 5.4.99.8
   Squalene 2,3-oxide <-> Cycloartenol  (cytosol)